One subsystem of output_orthofinder_from_CFT073 (PaulineGHG/aucomana), a genome-scale metabolic model of an organism or community that the file does not name: 3 reactions and 4 genes.

1. Ferrochelatase
   protoheme + 2 H+ <=> protoporphyrin IX + Fe2+  (cytosol)
   Genes: EC042_0513

2. Uroporphyrinogen decarboxylase
   uroporphyrinogen-III + 4 H+ => coproporphyrinogen III + 4 CO2  (cytosol)
   Genes: EC042_4364

3. Putative oxygen independent coproporphyrinogen III oxidase
   2 S-adenosyl-L-methionine + coproporphyrinogen III => protoporphyrinogen IX + 2 CO2 + 2 L-methionine + 2 5'-deoxyadenosine  (cytosol)
   Genes: (EC042_3797) or (EC042_4240)

Subsystem: heme b biosynthesis II (oxygen-independent)